One subsystem of 2130.41 (emmamglass/Bacterial_Pathogens_GENRE_Database), a genome-scale metabolic model of Ureaplasma urealyticum: 3 reactions and 1 gene.
The model file names no subsystems; reactions are grouped by the subsystem or pathway that their identifiers have in BiGG, VMH, KEGG or MetaCyc, so a group may be only a fragment of its pathway.
The model names genes by KEGG entries, such as dex:HWD60_13890. These are probably homologs, not this organism's own genes.

reaction | equation | compartment | EC | gene rule | PMID
(S)-3-Hydroxyisobutyryl-CoA hydro-lyase | Methacrylyl-CoA + H2O ⇌ (S)-3-Hydroxyisobutyryl-CoA | cytosol | 4.2.1.17 | dex:HWD60_13890 | -
Enoyl-Coa Hydratase, 3-Hydroxyisovaleryl-Coa Forming | Dimethylacryloyl-CoA + H2O ⇌ 3-Hydroxyisovaleryl-CoA | cytosol | 4.2.1.17 | dex:HWD60_13890 | -
Unsaturated Acyl-Coa Hydratase | 2-methyl-3-hydroxy-butyryl-CoA ⇌ Tiglyl-CoA + H2O | cytosol | 4.2.1.17 | dex:HWD60_13890 | -

Subsystem: Valine, leucine and isoleucine degradation